212042.8 (emmamglass/PATHGENN): Ubiquinone and other terpenoid-quinone biosynthesis
Organism: Anaplasma phagocytophilum str. HZ
16 reactions and 10 genes.
The model file names no subsystems; reactions are grouped by the subsystem or pathway that their identifiers have in BiGG, VMH, KEGG or MetaCyc, so a group may be only a fragment of its pathway.
Identifiers like aph:APH_0660 are KEGG genes, often of other species, which seem to stand in for this genome's matching genes.

reaction | equation | compartment | EC | gene rule | PMID
Tyrosine Transaminase | L-Tyrosine + 2-Oxoglutarate ⇌ p-hydroxyphenylpyruvate + L-Glutamate | cytosol | 2.6.1.1, 2.6.1.5, 2.6.1.57 | aph:APH_0660 | -
R05614 | 2-Octaprenyl-3-methyl-5-hydroxy-6-methoxy-1,4-benzoquinone + S-Adenosyl-L-methionine ⇌ Ubiquinone-8 + S-Adenosyl-homocysteine + 3 H+ | cytosol | 2.1.1.64 | srd:SD10_10950 or aph:APH_0606 | -
S-Adenosyl-L-Methionine:3-(All-Trans-Octaprenyl)Benzene-1,2-Diol 2-O-Methyltransferase | 2-Octaprenyl-6-hydroxyphenol + S-Adenosyl-L-methionine ⇌ 2-Octaprenyl-6-methoxyphenol + S-Adenosyl-homocysteine + H+ | cytosol | 2.1.1.222 | srd:SD10_10950 or aph:APH_0606 | -
S-Adenosyl-L-Methionine:3-Polyprenylcatechol 1-O-Methyltransferase; | 3-Polyprenylcatechol + S-Adenosyl-L-methionine ⇌ S-Adenosyl-homocysteine + H+ + 2-Polyprenyl-6-methoxyphenol | cytosol | 2.1.1.-, 2.1.1.222 | srd:SD10_10950 or aph:APH_0606 | -
R08781 | 2-Polyprenyl-3-methyl-5-hydroxy-6-methoxy-1,4-benzoquinone + S-Adenosyl-L-methionine ⇌ Q + S-Adenosyl-homocysteine | cytosol | 2.1.1.114, 2.1.1.64 | srd:SD10_10950 or aph:APH_0606 | -
R08774 | S-Adenosyl-L-methionine + 2-Polyprenyl-6-methoxy-1,4-benzoquinone ⇌ 2-Polyprenyl-3-methyl-6-methoxy-1,4-benzoquinone + S-Adenosyl-homocysteine + H+ | cytosol | 2.1.1.201 | aph:APH_1075 | -
S-Adenosyl-L-Methione:Demethylmenaquinone Methyltransferase | 2dmmq7 + S-Adenosyl-L-methionine ⇌ mql7 + S-Adenosyl-homocysteine + H+ | cytosol | 2.1.1.163 | aph:APH_1075 | -
S-adenosyl-L-methione:demethylmenaquinol methyltransferase | Demethylmenaquinol + S-Adenosyl-L-methionine ⇌ Menaquinol + S-Adenosyl-homocysteine + H+ | cytosol | 2.1.1.163 | aph:APH_1075 | -
R08775 | 2-Polyprenyl-3-methyl-6-methoxy-1,4-benzoquinone + NADPH + O2 ⇌ 2-Polyprenyl-3-methyl-5-hydroxy-6-methoxy-1,4-benzoquinone + H2O + NADP | cytosol | 1.14.13.- | apy:YYU_04155 | -
R08773 | 2-Polyprenyl-6-methoxyphenol + O2 ⇌ 2-Polyprenyl-6-methoxy-1,4-benzoquinone + H2O | cytosol | 1.14.13.- | aph:APH_0009 | -
4-hydroxy-3-polyprenylbenzoate carboxy-lyase | 2-Polyprenylphenol + CO2 ⇌ 4-Hydroxy-3-polyprenylbenzoate + H+ | cytosol | 4.1.1.- | apd:YYY_03520 or aph:APH_1360 | -
Polyisopentenylpyrolinate:4-hydroxybenzoate nonaprenyltransferase | Polyprenyl diphosphate + 4-Hydroxybenzoate ⇌ PPi + H+ + 4-Hydroxy-3-polyprenylbenzoate | cytosol | 2.5.1.-, 2.5.1.39 | aph:APH_0310 | -
rxn03397_c | S-Adenosyl-L-methionine + 2-Octaprenyl-6-methoxy-1,4-benzoquinone → 2-Octaprenyl-3-methyl-6-methoxy-1,4-benzoquinone + S-Adenosyl-homocysteine + H+ | cytosol | 2.1.1.201 | aph:APH_1075 | -
rxn04674 | Demethylphylloquinone + S-Adenosyl-L-methionine → Vitamin K1 + S-Adenosyl-homocysteine + H+ | cytosol | 2.1.1.163 | aph:APH_1075 | -
5-Enolpyruvoyl-6-Hydroxy-2-Succinylcyclohex-3-Ene-1-Carboxylate Pyruvate-Lyase [(1R,6R)-6-Hydroxy-2-Succinylcyclohexa-2,4-Diene-1-Carboxylate-Forming] | 2-Succinyl-5-enolpyruvyl-6-hydroxy-3-cyclohexene-1-carboxylate → SHCHC + Pyruvate | cytosol | 4.2.99.20 | meku:HUW50_02925 | -
All-Trans-Octaprenyl-Diphosphate:4-Hydroxybenzoate 3-Octaprenyltransferase | 4-Hydroxybenzoate + Farnesylfarnesylgeraniol → PPi + H+ + 3-Octaprenyl-4-hydroxybenzoate | cytosol | 2.5.1.-, 2.5.1.39 | aph:APH_0310 | -

Genes: aph:APH_0660, aph:APH_0009, srd:SD10_10950, aph:APH_0606, apd:YYY_03520, aph:APH_1360, apy:YYU_04155, aph:APH_1075, meku:HUW50_02925, aph:APH_0310